Organism: Caenorhabditis elegans
Category: Metabolic

Summary:
A triglyceride (TG, triacylglycerol, TAG, or triacylglyceride) is an ester derived from glycerol and three fatty acids. Triglycerides are the main constituents of body fat in humans and other animals, as well as vegetable fat (Wikipedia). De novo biosynthesis of triglycerides is also known as the phosphatidic acid pathway. All membrane-localized enzymes are coloured dark green in the image. First, dihydroxyacetone phosphate (or glycerone phosphate) from glycolysis is used by the cytoplasmic enzyme glycerol-3-phosphate dehydrogenase [NAD(+)] to synthesize sn-glycerol 3-phosphate. Second, the mitochondrial outer membrane enzyme glycerol-3-phosphate acyltransferase esterifies an acyl-group to the sn-1 position of sn-glycerol 3-phosphate to form 1-acyl-sn-glycerol 3-phosphate (lysophosphatidic acid or LPA). The next three steps are localized to the endoplasmic reticulum membrane. The enzyme 1-acyl-sn-glycerol-3-phosphate acyltransferase converts LPA into phosphatidic acid (1,2-diacyl-sn-glycerol 3-phosphate) by esterifying an acyl-group to the sn-2 position of the glycerol backbone. Next, phosphatidate phosphatase catalyzes the conversion of phosphatidic acid into diacylglycerol. Last, the enzyme diacylglycerol O-acyltransferase synthesizes triacylglycerol from diacylglycerol and a fatty acyl-CoA.

Proteins:
Probable glycerol-3-phosphate dehydrogenase 2 (gpdh-2, P34517); O-acyltransferase (mboa-2, Q9NCE1); LiPIN (Mammalian lipodystrophy associated) homolog (lpin-1, Q9XXT5); Putative 1-acyl-sn-glycerol-3-phosphate acyltransferase acl-1 (acl-1, Q93841); Probable glycerol-3-phosphate acyltransferase, mitochondrial (acl-6, Q22949)

Metabolites:
Coenzyme A; DG(18:0/18:1(9Z)/0:0); Dihomo-gamma-Linolenoyl-CoA; Dihydroxyacetone phosphate; Glycerol 3-phosphate; Hydrogen Ion; LPA(18:0/0:0); NAD; NADH; Oleoyl-CoA; PA(18:0/18:1(9Z)); Phosphate; Stearoyl-CoA; TG(18:0/18:1(9Z)/20:3(8Z,11Z,14Z)); Water

Reactions and transport:
1. NADH + Dihydroxyacetone phosphate + Hydrogen Ion => NAD + Glycerol 3-phosphate; catalyst: Glycerol-3-phosphate dehydrogenase [NAD(+)], cytoplasmic (gpdh-2)
2. Stearoyl-CoA + Glycerol 3-phosphate => Coenzyme A + LPA(18:0/0:0); catalyst: Probable glycerol-3-phosphate acyltransferase, mitochondrial (acl-6)
3. Transport: LPA(18:0/0:0) [Mitochondrial Outer Membrane] => LPA(18:0/0:0) [Endoplasmic Reticulum Membrane]
4. LPA(18:0/0:0) + Oleoyl-CoA => Coenzyme A + PA(18:0/18:1(9Z)); catalyst: Putative 1-acyl-sn-glycerol-3-phosphate acyltransferase acl-1 (acl-1)
5. Water + PA(18:0/18:1(9Z)) => DG(18:0/18:1(9Z)/0:0) + Phosphate; catalyst: LiPIN (Mammalian lipodystrophy associated) homolog (lpin-1)
6. DG(18:0/18:1(9Z)/0:0) + Dihomo-gamma-Linolenoyl-CoA => Coenzyme A + TG(18:0/18:1(9Z)/20:3(8Z,11Z,14Z)); catalyst: O-acyltransferase (mboa-2)

Linked pathways:
Glycolysis via Dihydroxyacetone phosphate

Pathway: De Novo Triacylglycerol Biosynthesis TG(18:0/18:1(9Z)/20:3(8Z,11Z,14Z)) (SMP0086059, PW087078)